One subsystem of SRR9206206.asm1 (Gibbons-Lab/2021_microbiome_course_data), a genome-scale metabolic model of an organism or community that the file does not name: 5 reactions.
The model file names no subsystems; reactions are grouped by the subsystem or pathway that their identifiers have in BiGG, VMH, KEGG or MetaCyc, so a group may be only a fragment of its pathway.

1. Dehydroshikimate dehydratase, EC 4.2.1.118
   3-Dehydroshikimate → 3,4-Dihydroxybenzoate + H2O  (cytosol)
   Rhea 24848, 24849; KEGG R01627; MetaNetX MNXR97453

2. Protocatechuate 3 4 dioxygenase, EC 1.13.11.3
   3,4-Dihydroxybenzoate + O2 → Cis,cis-Butadiene-1,2,4-tricarboxylate + 2 H+  (cytosol)
   Rhea 10084, 10085; KEGG R01631; MetaNetX MNXR102399

3. 3 carboxy cis cis muconate cycloisomerase, EC 5.5.1.2
   Cis,cis-Butadiene-1,2,4-tricarboxylate + H+ → 4-Carboxymuconolactone  (cytosol)
   Rhea 23656, 23657; KEGG R03307; MetaNetX MNXR101765

4. 3-oxoadipate enol-lactone hydrolase, EC 3.1.1.24
   5-Oxo-4,5-dihydrofuran-2-acetate + H2O → 3-Oxoadipate + H+  (cytosol)
   Rhea 10184, 10185; KEGG R02991; MetaNetX MNXR102247

5. 3-oxoadipate CoA-transferase, EC 2.8.3.6
   3-Oxoadipate + Succinyl-CoA → 3-Oxoadipyl-CoA + Succinate  (cytosol)
   Rhea 12048, 12049; KEGG R02990; MetaNetX MNXR94940

Subsystem: Aromatic Compounds Degradation, B Ketoadipate pathway